Metapenta model (FLAGlab/MetaPeNTACore): Zeatin biosynthesis
Organism: an organism or community that the file does not name
6 reactions.
The model file names no subsystems; reactions are grouped by the subsystem or pathway that their identifiers have in BiGG, VMH, KEGG or MetaCyc, so a group may be only a fragment of its pathway.

reaction | equation | compartment | EC | gene rule | PMID
R01122: delta2-isopentenyl-diphosphate:tRNA isopentenyltransferase | Dimethylallyl diphosphate; + tRNA adenine; <=> Diphosphate; + tRNA containing 6-isopentenyladenosine; | several | - | - | -
R04038: 2-isopentenyl-diphosphate:AMP delta2-isopentenyltransferase | Dimethylallyl diphosphate; + AMP; <=> Diphosphate; + N6-(delta2-Isopentenyl)-adenosine 5'-monophosphate; | several | - | - | -
R08051: 2-isopentenyl-diphosphate:ATP delta2-isopentenyltransferase; | Dimethylallyl diphosphate; + ATP; <=> Isopentenyladenosine-5'-triphosphate; + Diphosphate; | several | - | - | -
R08052: 2-isopentenyl-diphosphate:ADP delta2-isopentenyltransferase; | Dimethylallyl diphosphate; + ADP; <=> Isopentenyladenosine-5'-diphosphate; + Diphosphate; | several | - | - | -
R02118: UDPglucose:zeatin O-beta-D-glucosyltransferase | UDP-glucose; + Zeatin; <=> UDP; + O-beta-D-Glucosylzeatin; | several | - | - | -
R05708: N6-dimethylallyladenine:(acceptor) oxidoreductase | N6-(Delta2-Isopentenyl)-adenine; + H2O; + Acceptor; <=> Adenine; + 3-Methyl-2-butenal; + Reduced acceptor; | several | - | - | -